Genome-scale model of Yarrowia lipolytica W29 (yhong075-sketch/iyali26_gem): Amino sugar and nucleotide sugar metabolism
Organism: Yarrowia lipolytica
14 reactions and 20 genes.

1. ATP:D-glucosamine 6-phosphotransferase (R1946), EC 2.7.1.1, 2.7.1.-
   ATP + D-glucosamine → H+_p+1 + ADP + alpha-D-glucosamine 6-phosphate  (cytoplasm)
   Genes: COBRAProtein414 [YALI1B29133g] or YALI1_E18539g [YALI1E18539g] or COBRAProtein971 [YALI1E24028g]

2. glutamine-fructose-6-phosphate transaminase (R335), EC 2.6.1.16
   L-glutamine + D-fructose 6-phosphate + 2 H+_p+1 → L-glutamate + alpha-D-glucosamine 6-phosphate  (cytoplasm)
   Genes: YALI1_B27874g [YALI1B27874g]

3. glucosamine-6-phosphate deaminase (R324), EC 3.5.99.6
   H2O + alpha-D-glucosamine 6-phosphate → ammonium + D-fructose 6-phosphate + 2 H+_p+1  (cytoplasm)
   Genes: YALI1_C01965g [YALI1C01965g]

4. phosphoglucosamine mutase (R640), EC 5.4.2.10, 5.4.2.3
   alpha-D-glucosamine 1-phosphate + H+_p+1 ⇌ alpha-D-glucosamine 6-phosphate  (cytoplasm)
   Genes: YALI1_E35005g [YALI1E35005g]

5. N-acetylglucosamine-6-phosphate synthase (R561), EC 2.3.1.4
   acetyl-CoA + alpha-D-glucosamine 6-phosphate ⇌ coenzyme A + N-acetyl-D-glucosamine 6-phosphate  (cytoplasm)
   Genes: YALI1_D25450g [YALI1D25450g]

6. phosphoacetylglucosamine mutase (R632), EC 5.4.2.3
   N-acetyl-D-glucosamine 6-phosphate ⇌ N-acetyl-alpha-D-glucosamine 1-phosphate  (cytoplasm)
   Genes: YALI1_E35005g [YALI1E35005g]

7. UDP-N-acetylglucosamine diphosphorylase (R778), EC 2.7.7.23
   UTP + N-acetyl-alpha-D-glucosamine 1-phosphate ⇌ 2 H+_p+1 + diphosphate + UDP-N-acetyl-alpha-D-glucosamine  (cytoplasm)
   Genes: YALI1_E03762g [YALI1E03762g]

8. UTP:N-acetyl-alpha-D-glucosamine-1-phosphate uridylyltransferase (R2108), EC 2.7.7.23
   H+_p+1 + UTP + N-acetyl-alpha-D-glucosamine 1-phosphate → diphosphate + UDP-N-acetyl-D-glucosamine  (cytoplasm)
   Genes: YALI1_E03762g [YALI1E03762g]

9. chitin synthase (R211), EC 2.4.1.16
   UDP-N-acetyl-alpha-D-glucosamine → H+_p+1 + UDP + chitin  (cytoplasm)
   Genes: YALI1_B21313g [YALI1B21313g] or YALI1_D34288g [YALI1D34288g] or YALI1_D04055g [YALI1D04055g] or YALI1_C33406g [YALI1C33406g] or COBRAProtein239 [YALI1E13223g] or COBRAProtein240 [YALI1E26181g] or YALI1_F36415g [YALI1F36415g]

10. chitin deacetylase (R210), EC 3.5.1.41
   H2O [cytoplasm] + chitin [cytoplasm] → H+_p+1 [cytoplasm] + acetate [cytoplasm] + chitosan [endosome]
   Genes: YALI1_F38476g [YALI1F38476g]

11. [1,4-(N-Acetyl-beta-D-glucosaminyl)]n glycanohydrolase (R2092), EC 3.2.1.14
   H2O + chitin → N-Acetyl-D-Glucosamine  (cytoplasm)
   Genes: YALI1_A02198g [YALI1A02198g] or YALI1_D28351g [YALI1D28351g] or YALI1_F06904g [YALI1F06904g]

12. N-Acetyl-D-Glucosamine kinase (R2013), EC 2.7.1.162
   ATP + N-Acetyl-D-Glucosamine → ADP + N-acetyl-D-glucosamine 6-phosphate  (cytoplasm)

13. N-Acetyl-D-glucosamine-6-phosphate amidohydrolase (R1947), EC 3.5.1.25
   H2O + N-acetyl-D-glucosamine 6-phosphate → acetate + alpha-D-glucosamine 6-phosphate  (cytoplasm)
   Genes: YALI1_E23988g [YALI1E23988g]

14. N-Acetyl-D-glucosamine 1-phosphate 1,6-phosphomutase (R2109), EC 5.4.2.3
   N-acetyl-D-glucosamine 6-phosphate ⇌ N-acetyl-alpha-D-glucosamine 1-phosphate  (cytoplasm)
   Genes: YALI1_E35005g [YALI1E35005g]